Fatty acid degradation in Streptomyces avermitilis (strain ATCC 31267 / DSM 46492 / JCM 5070 / NCIMB 12804 / NRRL 8165 / MA-4680)
Subsystem of Path2Models BMID000000141877, a genome-scale metabolic model of Streptomyces avermitilis (strain ATCC 31267 / DSM 46492 / JCM 5070 / NCIMB 12804 / NRRL 8165 / MA-4680). It holds 35 reactions and 85 genes.
The model assigns no subsystems; reactions are grouped by the KEGG pathway of their KEGG reaction, so a group may be only a fragment of its pathway. Arrows are two-way because the pipeline did not curate directions.

1. (S)-3-Hydroxybutanoyl-CoA hydro-lyase (MNXR1863_i), EC 4.2.1.-, 4.2.1.116, 4.2.1.17, 4.2.1.55
   H2O + crotonoyl-CoA(4-) <-> (S)-3-hydroxybutanoyl-CoA(4-)  (intracellular)
   Genes: SAVERM_RS06695 or SAVERM_RS08890 or SAVERM_RS19955 or SAVERM_RS31925 or SAVERM_RS04075 or SAVERM_RS37070 or MetaCyc_GJU1_497_MONOMER or MetaCyc_GJU1_641_MONOMER or MetaCyc_GJU1_1676_MONOMER or MetaCyc_GJU1_2807_MONOMER or MetaCyc_GJU1_3144_MONOMER or MetaCyc_GJU1_3351_MONOMER or MetaCyc_GJU1_3838_MONOMER or MetaCyc_GJU1_3858_MONOMER or MetaCyc_GJU1_6509_MONOMER

2. (S)-3-Hydroxybutanoyl-CoA:NAD+ oxidoreductase (MNXR2899_i), EC 1.1.1.157, 1.1.1.211, 1.1.1.35
   H(+) + NADH(2-) + acetoacetyl-CoA(4-) <-> (S)-3-hydroxybutanoyl-CoA(4-) + NAD(+)  (intracellular)
   Genes: SAVERM_RS08890 or SAVERM_RS14915 or SAVERM_RS22540 or SAVERM_RS34655

3. (S)-3-Hydroxybutanoyl-CoA 3-epimerase (MNXR6494_i), EC 5.1.2.3
   (R)-3-hydroxybutanoyl-CoA(4-) <-> (S)-3-hydroxybutanoyl-CoA(4-)  (intracellular)
   Genes: SAVERM_RS08890

4. (S)-hydroxyhexanoyl-CoA:NAD+ oxidoreductase (MNXR2901_i), EC 1.1.1.211, 1.1.1.35
   H(+) + NADH(2-) + 3-oxohexanoyl-CoA <-> (S)-3-hydroxyhexanoyl-CoA + NAD(+)  (intracellular)
   Genes: SAVERM_RS08890

5. (S)-Hydroxyhexanoyl-CoA hydro-lyase (MNXR1866_i), EC 4.2.1.-, 4.2.1.17, 4.2.1.74
   H2O + trans-hex-2-enoyl-CoA <-> (S)-3-hydroxyhexanoyl-CoA  (intracellular)
   Genes: SAVERM_RS06695 or SAVERM_RS08890 or SAVERM_RS19955 or SAVERM_RS31925 or SAVERM_RS04075 or SAVERM_RS37070

6. (S)-hydroxyoctanoyl-CoA:NAD+ oxidoreductase (MNXR2902_i), EC 1.1.1.211, 1.1.1.35
   H(+) + NADH(2-) + 3-oxooctanoyl-CoA <-> (S)-3-hydroxyoctanoyl-CoA + NAD(+)  (intracellular)
   Genes: SAVERM_RS08890

7. (S)-Hydroxyoctanoyl-CoA hydro-lyase (MNXR1867_i), EC 4.2.1.17, 4.2.1.74
   H2O + trans-oct-2-enoyl-CoA <-> (S)-3-hydroxyoctanoyl-CoA  (intracellular)
   Genes: SAVERM_RS06695 or SAVERM_RS08890 or SAVERM_RS19955 or SAVERM_RS31925 or SAVERM_RS04075 or SAVERM_RS37070

8. (S)-hydroxydecanoyl-CoA:NAD+ oxidoreductase (MNXR2903_i), EC 1.1.1.211, 1.1.1.35
   H(+) + NADH(2-) + 3-oxodecanoyl-CoA <-> (S)-3-hydroxydecanoyl-CoA + NAD(+)  (intracellular)
   Genes: SAVERM_RS08890

9. (S)-Hydroxydecanoyl-CoA hydro-lyase (MNXR1868_i), EC 4.2.1.17, 4.2.1.74
   H2O + trans-dec-2-enoyl-CoA <-> (S)-3-hydroxydecanoyl-CoA  (intracellular)
   Genes: SAVERM_RS06695 or SAVERM_RS08890 or SAVERM_RS19955 or SAVERM_RS31925 or SAVERM_RS04075 or SAVERM_RS37070 or MetaCyc_GJU1_497_MONOMER or MetaCyc_GJU1_641_MONOMER or MetaCyc_GJU1_1676_MONOMER or MetaCyc_GJU1_2807_MONOMER or MetaCyc_GJU1_3144_MONOMER or MetaCyc_GJU1_3351_MONOMER or MetaCyc_GJU1_3838_MONOMER or MetaCyc_GJU1_3858_MONOMER or MetaCyc_GJU1_6509_MONOMER

10. (S)-3-hydroxydodecanoyl-CoA:NAD+ oxidoreductase (MNXR2904_i), EC 1.1.1.211, 1.1.1.35
   H(+) + NADH(2-) + 3-oxolauroyl-CoA <-> (S)-3-hydroxylauroyl-CoA + NAD(+)  (intracellular)
   Genes: SAVERM_RS08890

11. (S)-3-Hydroxydodecanoyl-CoA hydro-lyase (MNXR1869_i), EC 4.2.1.17, 4.2.1.74
   H2O + trans-dodec-2-enoyl-CoA(4-) <-> (S)-3-hydroxylauroyl-CoA  (intracellular)
   Genes: SAVERM_RS06695 or SAVERM_RS08890 or SAVERM_RS19955 or SAVERM_RS31925 or SAVERM_RS04075 or SAVERM_RS37070

12. primary_alcohol:NAD+ oxidoreductase (MNXR5765_i), EC 1.1.1.1, 1.1.1.71
   H(+) + NADH(2-) + aldehyde <-> NAD(+) + a primary alcohol  (intracellular)
   Genes: SAVERM_RS06195 or SAVERM_RS07255 or SAVERM_RS07430 or SAVERM_RS19805 or SAVERM_RS27540 or SAVERM_RS30265 or SAVERM_RS36825 or MetaCyc_GJU1_1148_MONOMER or MetaCyc_GJU1_1364_MONOMER or MetaCyc_GJU1_1401_MONOMER or MetaCyc_GJU1_3862_MONOMER or MetaCyc_GJU1_5850_MONOMER or MetaCyc_GJU1_6529_MONOMER or MetaCyc_GJU1_6681_MONOMER or MetaCyc_GJU1_7046_MONOMER

13. (S)-3-Hydroxytetradecanoyl-CoA:NAD+ oxidoreductase (MNXR2905_i), EC 1.1.1.211, 1.1.1.35
   H(+) + NADH(2-) + 3-oxotetradecanoyl-CoA <-> (S)-3-hydroxytetradecanoyl-CoA + NAD(+)  (intracellular)
   Genes: SAVERM_RS08890

14. (S)-3-Hydroxytetradecanoyl-CoA hydro-lyase (MNXR1870_i), EC 4.2.1.17, 4.2.1.74
   H2O + trans-tetradec-2-enoyl-CoA <-> (S)-3-hydroxytetradecanoyl-CoA  (intracellular)
   Genes: SAVERM_RS06695 or SAVERM_RS08890 or SAVERM_RS19955 or SAVERM_RS31925 or SAVERM_RS04075 or SAVERM_RS37070

15. Aldehyde:NAD+ oxidoreductase (MNXR5569_i), EC 1.2.1.3, 1.2.1.5
   H2O + aldehyde + NAD(+) <-> 2 H(+) + NADH(2-) + fatty acid anion  (intracellular)
   Genes: SAVERM_RS06420 or SAVERM_RS13450 or SAVERM_RS17320 or SAVERM_RS24010 or SAVERM_RS33890 or exaC or MetaCyc_GJU1_795_MONOMER or MetaCyc_GJU1_1194_MONOMER or MetaCyc_GJU1_1828_MONOMER or MetaCyc_GJU1_2295_MONOMER or MetaCyc_GJU1_2595_MONOMER or MetaCyc_GJU1_2626_MONOMER or MetaCyc_GJU1_3371_MONOMER or MetaCyc_GJU1_3372_MONOMER or MetaCyc_GJU1_3827_MONOMER or MetaCyc_GJU1_4704_MONOMER or MetaCyc_GJU1_5932_MONOMER or MetaCyc_GJU1_6470_MONOMER or MetaCyc_GJU1_6680_MONOMER or MetaCyc_GJU1_7273_MONOMER

16. Fatty acid,reduced-flaboprotein:oxygen oxidoreductase (RH-hydroxylating or -epoxidizing) (MNXR59605_i), EC 1.14.14.1
   2-hydroxy fatty acid + H2O + an oxidized flavoprotein <-> a reduced flavoprotein + dioxygen + fatty acid anion  (intracellular)
   Genes: SAVERM_RS23450 or SAVERM_RS03370 or SAVERM_RS38115

17. (S)-3-Hydroxyhexadecanoyl-CoA:NAD+ oxidoreductase (MNXR2906_i), EC 1.1.1.211, 1.1.1.35
   H(+) + NADH(2-) + 3-oxopalmitoyl-CoA(4-) <-> NAD(+) + (S)-3-hydroxypalmitoyl-CoA  (intracellular)
   Genes: SAVERM_RS08890

18. (S)-3-Hydroxyhexadecanoyl-CoA hydro-lyase (MNXR1871_i), EC 4.2.1.17, 4.2.1.74
   H2O + (E)-hexadec-2-enoyl-CoA <-> (S)-3-hydroxypalmitoyl-CoA  (intracellular)
   Genes: SAVERM_RS06695 or SAVERM_RS08890 or SAVERM_RS19955 or SAVERM_RS31925 or SAVERM_RS04075 or SAVERM_RS37070

19. Butanoyl-CoA:oxygen 2-oxidoreductase (MNXR54960_i), EC 1.3.3.6, 1.3.8.1, 1.3.8.7, 1.3.99.-, 1.3.99.2, 1.3.99.3
   H(+) + crotonoyl-CoA(4-) + FADH2 <-> H(+) + butanoyl-CoA + FAD  (intracellular)
   Genes: SAVERM_RS07365 or SAVERM_RS27255 or SAVERM_RS33985

20. butanoyl-CoA:acetyl-CoA C-butanoyltransferase (MNXR343_i), EC 2.3.1.155, 2.3.1.16, 2.3.1.9
   CoA + 3-oxohexanoyl-CoA <-> acetyl-CoA(4-) + butanoyl-CoA  (intracellular)
   Genes: SAVERM_RS06680 or SAVERM_RS07380 or SAVERM_RS08895 or SAVERM_RS14845 or SAVERM_RS18145 or SAVERM_RS30120 or SAVERM_RS31905 or SAVERM_RS08505 or SAVERM_RS11705 or SAVERM_RS30240 or SAVERM_RS36100

21. Hexanoyl-CoA:acetyl-CoA C-acyltransferase (MNXR344_i), EC 2.3.1.155, 2.3.1.16, 2.3.1.9
   CoA + 3-oxooctanoyl-CoA <-> acetyl-CoA(4-) + hexanoyl-CoA  (intracellular)
   Genes: SAVERM_RS08505 or SAVERM_RS11705 or SAVERM_RS30240 or SAVERM_RS36100

22. Octanoyl-CoA:acetyl-CoA C-acyltransferase (MNXR345_i), EC 2.3.1.155, 2.3.1.16, 2.3.1.9
   CoA + 3-oxodecanoyl-CoA <-> acetyl-CoA(4-) + octanoyl-CoA(4-)  (intracellular)
   Genes: SAVERM_RS08505 or SAVERM_RS11705 or SAVERM_RS30240 or SAVERM_RS36100

23. Decanoyl-CoA:acetyl-CoA C-acyltransferase (MNXR346_i), EC 2.3.1.155, 2.3.1.16, 2.3.1.9
   CoA + 3-oxolauroyl-CoA <-> acetyl-CoA(4-) + decanoyl-CoA  (intracellular)
   Genes: SAVERM_RS08505 or SAVERM_RS11705 or SAVERM_RS30240 or SAVERM_RS36100

24. Lauroyl-CoA:acetyl-CoA C-acyltransferase (MNXR347_i), EC 2.3.1.155, 2.3.1.16, 2.3.1.9
   CoA + 3-oxotetradecanoyl-CoA <-> acetyl-CoA(4-) + lauroyl-CoA(4-)  (intracellular)
   Genes: SAVERM_RS08505 or SAVERM_RS11705 or SAVERM_RS30240 or SAVERM_RS36100

25. myristoyl-CoA:acetylCoA C-myristoyltransferase (MNXR348_i), EC 2.3.1.155, 2.3.1.16, 2.3.1.9
   CoA + 3-oxopalmitoyl-CoA(4-) <-> acetyl-CoA(4-) + myristoyl-CoA(4-)  (intracellular)
   Genes: SAVERM_RS08505 or SAVERM_RS11705 or SAVERM_RS30240 or SAVERM_RS36100

26. Acetyl-CoA:acetyl-CoA C-acetyltransferase (MNXR341_i), EC 2.3.1.16, 2.3.1.9
   CoA + acetoacetyl-CoA(4-) <-> 2 acetyl-CoA(4-)  (intracellular)
   Genes: SAVERM_RS06680 or SAVERM_RS07380 or SAVERM_RS08895 or SAVERM_RS14845 or SAVERM_RS18145 or SAVERM_RS30120 or SAVERM_RS31905

27. Tetradecanoyl-CoA:(acceptor) 2,3-oxidoreductase (MNXR54965_i), EC 1.3.3.6, 1.3.8.7, 1.3.8.8, 1.3.8.9, 1.3.99.-, 1.3.99.13, 1.3.99.3
   H(+) + myristoyl-CoA(4-) + FAD <-> H(+) + FADH2 + trans-tetradec-2-enoyl-CoA  (intracellular)
   Genes: SAVERM_RS07365 or SAVERM_RS27255 or SAVERM_RS33985

28. Lauroyl-CoA:(acceptor) 2,3-oxidoreductase (MNXR54964_i), EC 1.3.3.6, 1.3.8.7, 1.3.8.8, 1.3.99.-, 1.3.99.13, 1.3.99.3
   H(+) + lauroyl-CoA(4-) + FAD <-> H(+) + FADH2 + trans-dodec-2-enoyl-CoA(4-)  (intracellular)
   Genes: SAVERM_RS07365 or SAVERM_RS27255 or SAVERM_RS33985

29. Decanoyl-CoA:(acceptor) 2,3-oxidoreductase (MNXR54963_i), EC 1.3.3.6, 1.3.8.7, 1.3.8.8, 1.3.99.-, 1.3.99.13, 1.3.99.3
   H(+) + FADH2 + trans-dec-2-enoyl-CoA <-> H(+) + decanoyl-CoA + FAD  (intracellular)
   Genes: SAVERM_RS07365 or SAVERM_RS27255 or SAVERM_RS33985

30. Octanoyl-CoA:oxygen 2-oxidoreductase (MNXR54962_i), EC 1.3.3.6, 1.3.8.7, 1.3.8.8, 1.3.99.-, 1.3.99.13, 1.3.99.3
   H(+) + octanoyl-CoA(4-) + FAD <-> H(+) + FADH2 + trans-oct-2-enoyl-CoA  (intracellular)
   Genes: SAVERM_RS07365 or SAVERM_RS27255 or SAVERM_RS33985

31. Hexanoyl-CoA:(acceptor) 2,3-oxidoreductase (MNXR54961_i), EC 1.3.3.6, 1.3.8.1, 1.3.8.7, 1.3.8.8, 1.3.99.-, 1.3.99.13, 1.3.99.2, 1.3.99.3
   H(+) + FADH2 + trans-hex-2-enoyl-CoA <-> H(+) + hexanoyl-CoA + FAD  (intracellular)
   Genes: SAVERM_RS07365 or SAVERM_RS27255 or SAVERM_RS33985

32. cis,cis-3,6-Dodecadienoyl-CoA delta3-cis-delta2-trans-isomerase (MNXR41664_i), EC 5.3.3.8
   trans,cis-Lauro-2,6-dienoyl-CoA <-> cis,cis-3,6-Dodecadienoyl-CoA  (intracellular)
   Genes: SAVERM_RS08890

33. Glutaryl-CoA:(acceptor) 2,3-oxidoreductase (decarboxylating) (MNXR55598_i), EC 1.3.8.6, 1.3.99.7
   H(+) + CO(2) + crotonoyl-CoA(4-) + FADH2 <-> 2 H(+) + glutaryl-CoA(5-) + FAD  (intracellular)
   Genes: SAVERM_RS07205 or SAVERM_RS33630 or SAVERM_RS04085

34. Palmitoyl-CoA:oxygen 2-oxidoreductase (MNXR54966_i), EC 1.3.3.6, 1.3.8.7, 1.3.8.8, 1.3.8.9, 1.3.99.-, 1.3.99.13, 1.3.99.3
   H(+) + palmitoyl-CoA + FAD <-> H(+) + FADH2 + (E)-hexadec-2-enoyl-CoA  (intracellular)
   Genes: SAVERM_RS07365 or SAVERM_RS27255 or SAVERM_RS33985

35. Palmitate:CoA ligase (AMP-forming) (MNXR2003_i), EC 6.2.1.12, 6.2.1.3
   diphosphate(3-) + AMP + palmitoyl-CoA <-> palmitate + CoA + ATP  (intracellular)
   Genes: SAVERM_RS06765 or SAVERM_RS08500 or SAVERM_RS09750 or SAVERM_RS02385 or SAVERM_RS24865 or SAVERM_RS28705 or SAVERM_RS03515 or SAVERM_RS31265 or SAVERM_RS33975 or MetaCyc_GJU1_1833_MONOMER or MetaCyc_GJU1_2319_MONOMER or MetaCyc_GJU1_2429_MONOMER